iJN678 (SBRG/bigg_models_data): Ubiquinone and other pterpenoids biosynthesis
Organism: Synechocystis sp. PCC 6803
14 reactions and 11 genes.

reaction | equation | compartment | EC | gene rule | PMID
HGPHT: homogenitisate phytyltransferase | H+ + Homogentisate + Phytyl diphosphate → CO2 + Diphosphate + 2-Methyl-6-phytylquinol | cytosplasm | 2.5.9.- | slr1736 | -
MPBQ: 2-methyl-6-phytylbenzoquinone methyltransferase | S-Adenosyl-L-methionine + 2-Methyl-6-phytylquinol ⇌ H+ + S-Adenosyl-L-homocysteine + 2,3-Dimethyl-5-phytylquinol | cytosplasm | 2.1.1.- | Sll0418 | -
TOCOPHS1: tocopherol cyclase (g) | 2,3-Dimethyl-5-phytylquinol ⇌ gamma-Tocopherol | cytosplasm | 5.5.1.24 | slr1737 | -
TOCOPHOM1: tocopherol O-methyltransferase | S-Adenosyl-L-methionine + gamma-Tocopherol ⇌ H+ + S-Adenosyl-L-homocysteine + alpha-Tocopherol | cytosplasm | 2.1.1.95 | slr0089 | -
TOCOPHOM2: tocopherol O-methyltransferase(2) | S-Adenosyl-L-methionine + delta-Tocopherol ⇌ H+ + S-Adenosyl-L-homocysteine + beta-Tocopherol | cytosplasm | 2.1.1.95 | slr0089 | -
TOCOPHS2: tocopherol cyclase (d) | 2-Methyl-6-phytylquinol → delta-Tocopherol | cytosplasm | 5.5.1.24 | slr1737 | -
ICHORS: isochorismate synthase | chorismate ⇌ Isochorismate | cytosplasm | 5.4.99.6 | slr0817 | -
SHCHCS2: 2-succinyl-6-hydroxy-2,4-cyclohexadiene 1-carboxylate synthase | Isochorismate + Succinate semialdehyde-thiamin diphosphate anion → Pyruvate + Thiamine diphosphate + 2-Succinyl-6-hydroxy-2,4-cyclohexadiene-1-carboxylate | cytosplasm | 2.2.1.9 | sll0603 | -
SUCBZS: O-succinylbenzoate-CoA synthase | 2-Succinyl-6-hydroxy-2,4-cyclohexadiene-1-carboxylate → H2O + o-Succinylbenzoate | cytosplasm | 4.2.1.113 | sll0409 | -
SUCBZL: o-succinylbenzoate-CoA ligase | ATP + Coenzyme A + o-Succinylbenzoate → Diphosphate + AMP + O-Succinylbenzoyl-CoA | cytosplasm | 6.2.1.26 | slr0492 | -
NPHS: naphthoate synthase | O-Succinylbenzoyl-CoA → Coenzyme A + 1,4-Dihydroxy-2-naphthoate | cytosplasm | 4.1.3.36 | sll1127 | -
DHNAPHT: 1,4-dihydroxy-2-naphthoate phytyltransferase | 2 Oxidized ferredoxin + Phytyl diphosphate + 1,4-Dihydroxy-2-naphthoate → H+ + CO2 + Diphosphate + 2 Reduced ferredoxin + Demethylphylloquinone | cytosplasm | 2.5.1.- | slr1518 | -
DMTPHT: demethylphylloquinone methyltransferase | S-Adenosyl-L-methionine + Demethylphylloquinone → H+ + S-Adenosyl-L-homocysteine + Phylloquinone | cytosplasm | 2.1.1.- | sll1653 | -
OXGDC2: 2-oxoglutarate decarboxylase | H+ + 2-Oxoglutarate + Thiamine diphosphate → CO2 + Succinate semialdehyde-thiamin diphosphate anion | cytosplasm | 4.1.1.71 | sll0603 | -

Genes: slr1736, slr0817, Sll0418, sll1127, sll0603, slr0492, sll0409, slr0089, slr1737, slr1518, sll1653